Sulfur cycle - Mycolicibacterium smegmatis MC2 155
KEGG pathway msb01320
Organism: Mycolicibacterium smegmatis MC2 155 (Prokaryotes > Bacteria > Actinomycetota > Mycolicibacterium)
Genes are placed on KEGG's reference pathway by orthology. The organism may not use every step.
Class: Pathway map

[Assimilatory sulfate reduction, sulfate => H2S (module M00176, complete in this genome)]
Step 1: Sulfate => Adenylyl sulfate. ATP + Sulfate <=> Diphosphate + Adenylyl sulfate (R00529, EC 2.7.7.4). Catalysed by bifunctional enzyme CysN/CysC: LJ00_24620; sulfate adenylyltransferase subunit 2: LJ00_24625.
Step 2: Adenylyl sulfate => 3'-Phosphoadenylyl sulfate. ATP + Adenylyl sulfate <=> ADP + 3'-Phosphoadenylyl sulfate (R00509, EC 2.7.1.25). Catalysed by bifunctional enzyme CysN/CysC: LJ00_24620.
Step 3: 3'-Phosphoadenylyl sulfate => Sulfite. Thioredoxin + 3'-Phosphoadenylyl sulfate <=> Thioredoxin disulfide + Sulfite + Adenosine 3',5'-bisphosphate (R02021, EC 1.8.4.8). Catalysed by phosphoadenosine phosphosulfate reductase: LJ00_22400.
Step 4: Sulfite => Hydrogen sulfide. Hydrogen sulfide + 3 NADP+ + 3 H2O <=> Sulfite + 3 NADPH + 3 H+ (R00858, EC 1.8.1.2). Catalysed by sulfite reductase (NADPH) flavoprotein alpha-component: LJ00_20855. Alternatively: Hydrogen sulfide + 6 Oxidized ferredoxin + 3 H2O <=> Sulfite + 6 Reduced ferredoxin + 6 H+ (R00859, EC 1.8.7.1). Catalysed by sulfite reductase (ferredoxin): LJ00_22395.

[Modules complete in this genome]
Cysteine biosynthesis, serine => cysteine (M00021)
Assimilatory sulfate reduction, sulfate => H2S (M00176)
